bin90.mdl (vicru93/Community-scale-metabolic-modelling-in-AD): Murein Recycling
Organism: an organism or community that the file does not name
6 reactions and 8 genes.
The model file names no subsystems; reactions are grouped by the subsystem or pathway that their identifiers have in BiGG, VMH, KEGG or MetaCyc, so a group may be only a fragment of its pathway.

- H2O + two disacharide linked murein units, tetrapeptide corsslinked tetrapeptide (A2pm->D-ala) (middle of chain) <-> two linked disacharide tetrapeptide murein units (uncrosslinked, middle of chain) in the cytosol. murein D,D-endopeptidase (murein4px4p) (periplasm), encoded by bin90.fa_assembly.RAST.CDS.188_mRNA and bin90.fa_assembly.RAST.CDS.1505 and bin90.fa_assembly.RAST.CDS.1505_mRNA and bin90.fa_assembly.RAST.CDS.188. MetaNetX MNXR101434.
- H2O + N-Acetyl-D-glucosamine(anhydrous)N-Acetylmuramyl-tripeptide <-> L-alanine-D-glutamate-meso-2,6-diaminoheptanedioate + N-Acetyl-D-glucosamine(anhydrous)N-Acetylmuramic acid in the cytosol. N-Acetyl-D-glucosamine(anhydrous)N-Acetylmuramyl-tripeptide amidase, encoded by bin90.fa_assembly.RAST.CDS.759_mRNA and bin90.fa_assembly.RAST.CDS.1875 and bin90.fa_assembly.RAST.CDS.1875_mRNA and bin90.fa_assembly.RAST.CDS.759. MetaNetX MNXR95543.
- H2O + 1,6-anhydrous-N-Acetylmuramyl-tripeptide <-> L-alanine-D-glutamate-meso-2,6-diaminoheptanedioate + 1,6-anhydrous-N-Acetylmuramate in the cytosol. anhydrous-N-Acetylmuramyl-tripeptide amidase, encoded by bin90.fa_assembly.RAST.CDS.759_mRNA and bin90.fa_assembly.RAST.CDS.1875 and bin90.fa_assembly.RAST.CDS.1875_mRNA and bin90.fa_assembly.RAST.CDS.759. MetaNetX MNXR95792.
- H2O + 1,6-anhydrous-N-Acetylmuramyl-tetrapeptide <-> L-alanine-D-glutamate-meso-2,6-diaminoheptanedioate-D-alanine + 1,6-anhydrous-N-Acetylmuramate in the cytosol. anhydrous-N-Acetylmuramyl-tetrapeptide amidase, encoded by bin90.fa_assembly.RAST.CDS.759_mRNA and bin90.fa_assembly.RAST.CDS.1875 and bin90.fa_assembly.RAST.CDS.1875_mRNA and bin90.fa_assembly.RAST.CDS.759. MetaNetX MNXR95793.
- H2O + N-Acetyl-D-glucosamine(anhydrous)N-Acetylmuramyl-tetrapeptide <-> L-alanine-D-glutamate-meso-2,6-diaminoheptanedioate-D-alanine + N-Acetyl-D-glucosamine(anhydrous)N-Acetylmuramic acid in the cytosol. N-Acetyl-D-glucosamine(anhydrous)N-Acetylmuramyl-tetrapeptide amidase, encoded by bin90.fa_assembly.RAST.CDS.759_mRNA and bin90.fa_assembly.RAST.CDS.1875 and bin90.fa_assembly.RAST.CDS.1875_mRNA and bin90.fa_assembly.RAST.CDS.759. MetaNetX MNXR95546.
- H2O + three disacharide linked murein units (tetrapeptide crosslinked tetrapeptide (A2pm->D-ala) & tetrapeptide corsslinked tetrapeptide (A2pm->D-ala)) (middle of chain) <-> three disacharide linked murein units (tetrapeptide crosslinked tetrapeptide (A2pm->D-ala), one uncrosslinked tetrapaptide) (middle of chain) in the cytosol. murein D,D-endopeptidase (murein4px4px4p) (periplasm), encoded by bin90.fa_assembly.RAST.CDS.188_mRNA and bin90.fa_assembly.RAST.CDS.1505 and bin90.fa_assembly.RAST.CDS.1505_mRNA and bin90.fa_assembly.RAST.CDS.188. MetaNetX MNXR101437.